Metabolic pathways - Bacillus amyloliquefaciens IT-45 (part 1 of 8)
KEGG pathway bami01100
Organism: Bacillus amyloliquefaciens IT-45 (Prokaryotes > Bacteria > Bacilli > Bacillus)
The steps and any description are KEGG's general ones. This genome's genes are matched to them by orthology.
Class: Pathway map

[Fatty acid biosynthesis, elongation (module M00083, complete in this genome)]
1. Acetyl-[acyl-carrier protein] + Malonyl-[acyl-carrier protein] <=> Acetoacetyl-[acp]. Acetyl-[acyl-carrier protein] + Malonyl-[acyl-carrier protein] <=> Acetoacetyl-[acp] + CO2 + Acyl-carrier protein (R04355, EC 2.3.1.179). Catalysed by 3-oxoacyl-[acyl-carrier-protein] synthase II: KSO_014170, KSO_016740.
2. Acetoacetyl-[acp] <=> (3R)-3-Hydroxybutanoyl-[acyl-carrier protein]. (3R)-3-Hydroxybutanoyl-[acyl-carrier protein] + NADP+ <=> Acetoacetyl-[acp] + NADPH + H+ (R04533, EC 1.1.1.100). Catalysed by 3-oxoacyl-[acyl-carrier protein] reductase: KSO_003715, fabG (KSO_005850), KSO_008375, fabG (KSO_010990), KSO_011485.
3. (3R)-3-Hydroxybutanoyl-[acyl-carrier protein] <=> But-2-enoyl-[acyl-carrier protein]. (3R)-3-Hydroxybutanoyl-[acyl-carrier protein] <=> But-2-enoyl-[acyl-carrier protein] + H2O (R04428, EC 4.2.1.59). Catalysed by 3-hydroxyacyl-[acyl-carrier-protein] dehydratase: fabZ (KSO_002260).
4. But-2-enoyl-[acyl-carrier protein] <=> Butyryl-[acp]. Butyryl-[acp] + NAD+ <=> But-2-enoyl-[acyl-carrier protein] + NADH + H+ (R04429, EC 1.3.1.9). Catalysed by enoyl-[acyl-carrier protein] reductase I: KSO_013975. Alternatively: Butyryl-[acp] + NADP+ <=> But-2-enoyl-[acyl-carrier protein] + NADPH + H+ (R04430, EC 1.3.1.10, 1.3.1.104). Catalysed by enoyl-[acyl-carrier protein] reductase I: KSO_013975; enoyl-[acyl-carrier protein] reductase III: KSO_015445.
5. Butyryl-[acp] + Malonyl-[acyl-carrier protein] <=> 3-Oxohexanoyl-[acp]. Butyryl-[acp] + Malonyl-[acyl-carrier protein] <=> 3-Oxohexanoyl-[acp] + CO2 + Acyl-carrier protein (R04952, EC 2.3.1.179). Catalysed by 3-oxoacyl-[acyl-carrier-protein] synthase II: KSO_014170, KSO_016740.
6. 3-Oxohexanoyl-[acp] <=> (3R)-3-Hydroxyhexanoyl-[acyl-carrier protein]. (3R)-3-Hydroxyhexanoyl-[acyl-carrier protein] + NADP+ <=> 3-Oxohexanoyl-[acp] + NADPH + H+ (R04953, EC 1.1.1.100). Catalysed by 3-oxoacyl-[acyl-carrier protein] reductase: KSO_003715, fabG, KSO_008375, KSO_011485.
7. (3R)-3-Hydroxyhexanoyl-[acyl-carrier protein] <=> trans-Hex-2-enoyl-[acp]. (3R)-3-Hydroxyhexanoyl-[acyl-carrier protein] <=> trans-Hex-2-enoyl-[acp] + H2O (R04954, EC 4.2.1.59). Catalysed by 3-hydroxyacyl-[acyl-carrier-protein] dehydratase: fabZ.
8. trans-Hex-2-enoyl-[acp] <=> Hexanoyl-[acp]. Hexanoyl-[acp] + NAD+ <=> trans-Hex-2-enoyl-[acp] + NADH + H+ (R04955, EC 1.3.1.9). Catalysed by enoyl-[acyl-carrier protein] reductase I: KSO_013975. Alternatively: Hexanoyl-[acp] + NADP+ <=> trans-Hex-2-enoyl-[acp] + NADPH + H+ (R04956, EC 1.3.1.10, 1.3.1.104). Catalysed by enoyl-[acyl-carrier protein] reductase I: KSO_013975; enoyl-[acyl-carrier protein] reductase III: KSO_015445.
9. Hexanoyl-[acp] + Malonyl-[acyl-carrier protein] <=> 3-Oxooctanoyl-[acp]. Hexanoyl-[acp] + Malonyl-[acyl-carrier protein] <=> 3-Oxooctanoyl-[acp] + CO2 + Acyl-carrier protein (R04957, EC 2.3.1.179). Catalysed by 3-oxoacyl-[acyl-carrier-protein] synthase II: KSO_014170, KSO_016740.
10. 3-Oxooctanoyl-[acp] <=> (3R)-3-Hydroxyoctanoyl-[acyl-carrier protein]. (3R)-3-Hydroxyoctanoyl-[acyl-carrier protein] + NADP+ <=> 3-Oxooctanoyl-[acp] + NADPH + H+ (R04536, EC 1.1.1.100). Catalysed by 3-oxoacyl-[acyl-carrier protein] reductase: KSO_003715, fabG, KSO_008375, KSO_011485.
11. (3R)-3-Hydroxyoctanoyl-[acyl-carrier protein] <=> trans-Oct-2-enoyl-[acp]. (3R)-3-Hydroxyoctanoyl-[acyl-carrier protein] <=> trans-Oct-2-enoyl-[acp] + H2O (R04537, EC 4.2.1.59). Catalysed by 3-hydroxyacyl-[acyl-carrier-protein] dehydratase: fabZ.
12. trans-Oct-2-enoyl-[acp] <=> Octanoyl-[acp]. Octanoyl-[acp] + NAD+ <=> trans-Oct-2-enoyl-[acp] + NADH + H+ (R04958, EC 1.3.1.9). Catalysed by enoyl-[acyl-carrier protein] reductase I: KSO_013975. Alternatively: Octanoyl-[acp] + NADP+ <=> trans-Oct-2-enoyl-[acp] + NADPH + H+ (R04959, EC 1.3.1.10, 1.3.1.104). Catalysed by enoyl-[acyl-carrier protein] reductase I: KSO_013975; enoyl-[acyl-carrier protein] reductase III: KSO_015445.
13. Octanoyl-[acp] + Malonyl-[acyl-carrier protein] <=> 3-Oxodecanoyl-[acp]. Octanoyl-[acp] + Malonyl-[acyl-carrier protein] <=> 3-Oxodecanoyl-[acp] + CO2 + Acyl-carrier protein (R04960, EC 2.3.1.179). Catalysed by 3-oxoacyl-[acyl-carrier-protein] synthase II: KSO_014170, KSO_016740.
14. 3-Oxodecanoyl-[acp] <=> (3R)-3-Hydroxydecanoyl-[acyl-carrier protein]. (3R)-3-Hydroxydecanoyl-[acyl-carrier protein] + NADP+ <=> 3-Oxodecanoyl-[acp] + NADPH (R04534, EC 1.1.1.100). Catalysed by 3-oxoacyl-[acyl-carrier protein] reductase: KSO_003715, fabG, KSO_008375, KSO_011485.
15. (3R)-3-Hydroxydecanoyl-[acyl-carrier protein] <=> trans-Dec-2-enoyl-[acp]. (3R)-3-Hydroxydecanoyl-[acyl-carrier protein] <=> trans-Dec-2-enoyl-[acp] + H2O (R04535, EC 4.2.1.59). Catalysed by 3-hydroxyacyl-[acyl-carrier-protein] dehydratase: fabZ.
16. trans-Dec-2-enoyl-[acp] <=> Decanoyl-[acp]. Decanoyl-[acp] + NAD+ <=> trans-Dec-2-enoyl-[acp] + NADH + H+ (R04961, EC 1.3.1.9). Catalysed by enoyl-[acyl-carrier protein] reductase I: KSO_013975. Alternatively: Decanoyl-[acp] + NADP+ <=> trans-Dec-2-enoyl-[acp] + NADPH + H+ (R04962, EC 1.3.1.10, 1.3.1.104). Catalysed by enoyl-[acyl-carrier protein] reductase I: KSO_013975; enoyl-[acyl-carrier protein] reductase III: KSO_015445.
17. Decanoyl-[acp] + Malonyl-[acyl-carrier protein] <=> 3-Oxododecanoyl-[acp]. Decanoyl-[acp] + Malonyl-[acyl-carrier protein] <=> 3-Oxododecanoyl-[acp] + CO2 + Acyl-carrier protein (R04963, EC 2.3.1.179). Catalysed by 3-oxoacyl-[acyl-carrier-protein] synthase II: KSO_014170, KSO_016740.
18. 3-Oxododecanoyl-[acp] <=> (3R)-3-Hydroxydodecanoyl-[acyl-carrier protein]. (3R)-3-Hydroxydodecanoyl-[acyl-carrier protein] + NADP+ <=> 3-Oxododecanoyl-[acp] + NADPH + H+ (R04964, EC 1.1.1.100). Catalysed by 3-oxoacyl-[acyl-carrier protein] reductase: KSO_003715, fabG, KSO_008375, KSO_011485.
19. (3R)-3-Hydroxydodecanoyl-[acyl-carrier protein] <=> trans-Dodec-2-enoyl-[acp]. (3R)-3-Hydroxydodecanoyl-[acyl-carrier protein] <=> trans-Dodec-2-enoyl-[acp] + H2O (R04965, EC 4.2.1.59). Catalysed by 3-hydroxyacyl-[acyl-carrier-protein] dehydratase: fabZ.
20. trans-Dodec-2-enoyl-[acp] <=> Dodecanoyl-[acyl-carrier protein]. Dodecanoyl-[acyl-carrier protein] + NAD+ <=> trans-Dodec-2-enoyl-[acp] + NADH + H+ (R04724, EC 1.3.1.9). Catalysed by enoyl-[acyl-carrier protein] reductase I: KSO_013975. Alternatively: Dodecanoyl-[acyl-carrier protein] + NADP+ <=> trans-Dodec-2-enoyl-[acp] + NADPH + H+ (R04725, EC 1.3.1.10, 1.3.1.104). Catalysed by enoyl-[acyl-carrier protein] reductase I: KSO_013975; enoyl-[acyl-carrier protein] reductase III: KSO_015445.
21. Dodecanoyl-[acyl-carrier protein] + Malonyl-[acyl-carrier protein] <=> 3-Oxotetradecanoyl-[acp]. Dodecanoyl-[acyl-carrier protein] + Malonyl-[acyl-carrier protein] <=> 3-Oxotetradecanoyl-[acp] + CO2 + Acyl-carrier protein (R04726, EC 2.3.1.179). Catalysed by 3-oxoacyl-[acyl-carrier-protein] synthase II: KSO_014170, KSO_016740.
22. 3-Oxotetradecanoyl-[acp] <=> (3R)-3-Hydroxytetradecanoyl-[acyl-carrier protein]. (3R)-3-Hydroxytetradecanoyl-[acyl-carrier protein] + NADP+ <=> 3-Oxotetradecanoyl-[acp] + NADPH + H+ (R04566, EC 1.1.1.100). Catalysed by 3-oxoacyl-[acyl-carrier protein] reductase: KSO_003715, fabG, KSO_008375, KSO_011485.
23. (3R)-3-Hydroxytetradecanoyl-[acyl-carrier protein] <=> trans-Tetradec-2-enoyl-[acp]. (3R)-3-Hydroxytetradecanoyl-[acyl-carrier protein] <=> trans-Tetradec-2-enoyl-[acp] + H2O (R04568, EC 4.2.1.59). Catalysed by 3-hydroxyacyl-[acyl-carrier-protein] dehydratase: fabZ.
24. trans-Tetradec-2-enoyl-[acp] <=> Tetradecanoyl-[acp]. Tetradecanoyl-[acp] + NAD+ <=> trans-Tetradec-2-enoyl-[acp] + NADH + H+ (R04966, EC 1.3.1.9). Catalysed by enoyl-[acyl-carrier protein] reductase I: KSO_013975. Alternatively: Tetradecanoyl-[acp] + NADP+ <=> trans-Tetradec-2-enoyl-[acp] + NADPH + H+ (R04967, EC 1.3.1.10, 1.3.1.104). Catalysed by enoyl-[acyl-carrier protein] reductase I: KSO_013975; enoyl-[acyl-carrier protein] reductase III: KSO_015445.
25. Tetradecanoyl-[acp] + Malonyl-[acyl-carrier protein] <=> 3-Oxohexadecanoyl-[acp]. Tetradecanoyl-[acp] + Malonyl-[acyl-carrier protein] <=> 3-Oxohexadecanoyl-[acp] + CO2 + Acyl-carrier protein (R04968, EC 2.3.1.179). Catalysed by 3-oxoacyl-[acyl-carrier-protein] synthase II: KSO_014170, KSO_016740.
26. 3-Oxohexadecanoyl-[acp] <=> (3R)-3-Hydroxypalmitoyl-[acyl-carrier protein]. (3R)-3-Hydroxypalmitoyl-[acyl-carrier protein] + NADP+ <=> 3-Oxohexadecanoyl-[acp] + NADPH + H+ (R04543, EC 1.1.1.100). Catalysed by 3-oxoacyl-[acyl-carrier protein] reductase: KSO_003715, fabG, KSO_008375, KSO_011485.
27. (3R)-3-Hydroxypalmitoyl-[acyl-carrier protein] <=> trans-Hexadec-2-enoyl-[acp]. (3R)-3-Hydroxypalmitoyl-[acyl-carrier protein] <=> trans-Hexadec-2-enoyl-[acp] + H2O (R04544, EC 4.2.1.59). Catalysed by 3-hydroxyacyl-[acyl-carrier-protein] dehydratase: fabZ.
28. trans-Hexadec-2-enoyl-[acp] <=> Hexadecanoyl-[acp]. Hexadecanoyl-[acp] + NAD+ <=> trans-Hexadec-2-enoyl-[acp] + NADH + H+ (R04969, EC 1.3.1.9). Catalysed by enoyl-[acyl-carrier protein] reductase I: KSO_013975. Alternatively: Hexadecanoyl-[acp] + NADP+ <=> trans-Hexadec-2-enoyl-[acp] + NADPH + H+ (R04970, EC 1.3.1.10, 1.3.1.104). Catalysed by enoyl-[acyl-carrier protein] reductase I: KSO_013975; enoyl-[acyl-carrier protein] reductase III: KSO_015445.

[Tetrahydrofolate biosynthesis, GTP => THF (module M00126, complete in this genome)]
1. GTP <=> Formamidopyrimidine nucleoside triphosphate. GTP + H2O <=> Formamidopyrimidine nucleoside triphosphate (R00428, EC 3.5.4.16). Catalysed by GTP cyclohydrolase IA: folE (KSO_008950).
2. Formamidopyrimidine nucleoside triphosphate <=> 2,5-Diaminopyrimidine nucleoside triphosphate. Formamidopyrimidine nucleoside triphosphate + H2O <=> 2,5-Diaminopyrimidine nucleoside triphosphate + Formate (R05046, EC 3.5.4.16). Catalysed by GTP cyclohydrolase IA: folE.
3. 2,5-Diaminopyrimidine nucleoside triphosphate <=> 2,5-Diamino-6-(5'-triphosphoryl-3',4'-trihydroxy-2'-oxopentyl)-amino-4-oxopyrimidine (R05048, EC 3.5.4.16). Catalysed by GTP cyclohydrolase IA: folE.
4. 2,5-Diamino-6-(5'-triphosphoryl-3',4'-trihydroxy-2'-oxopentyl)-amino-4-oxopyrimidine <=> 7,8-Dihydroneopterin 3'-triphosphate. 7,8-Dihydroneopterin 3'-triphosphate + H2O <=> 2,5-Diamino-6-(5'-triphosphoryl-3',4'-trihydroxy-2'-oxopentyl)-amino-4-oxopyrimidine (R04639, EC 3.5.4.16). Catalysed by GTP cyclohydrolase IA: folE.
5. 7,8-Dihydroneopterin 3'-triphosphate <=> Dihydroneopterin phosphate. Reaction R04638. No gene is listed for this step.
6. Dihydroneopterin phosphate <=> 7,8-Dihydroneopterin. Reaction R04621. No gene is listed for this step.
- Alternative to steps 5-6: 7,8-Dihydroneopterin 3'-triphosphate <=> 7,8-Dihydroneopterin. 7,8-Dihydroneopterin 3'-triphosphate + 3 H2O <=> 7,8-Dihydroneopterin + 3 Orthophosphate (R04620, EC 3.1.3.1). Catalysed by alkaline phosphatase: KSO_015040; alkaline phosphatase D: KSO_018200.
7. 7,8-Dihydroneopterin <=> 6-(Hydroxymethyl)-7,8-dihydropterin. 7,8-Dihydroneopterin <=> Glycolaldehyde + 6-(Hydroxymethyl)-7,8-dihydropterin (R03504, EC 4.1.2.25). Catalysed by 7,8-dihydroneopterin aldolase/epimerase/oxygenase: KSO_019010.
8. 6-(Hydroxymethyl)-7,8-dihydropterin <=> 6-Hydroxymethyl-7,8-dihydropterin diphosphate. ATP + 6-(Hydroxymethyl)-7,8-dihydropterin <=> AMP + 6-Hydroxymethyl-7,8-dihydropterin diphosphate (R03503, EC 2.7.6.3). Catalysed by 2-amino-4-hydroxy-6-hydroxymethyldihydropteridine diphosphokinase: KSO_019005.
9. From the product of step 7: 6-(Hydroxymethyl)-7,8-dihydropterin <=> Dihydropteroate. 6-(Hydroxymethyl)-7,8-dihydropterin + 4-Aminobenzoate <=> Dihydropteroate + H2O (R03066, EC 2.5.1.15). Catalysed by dihydropteroate synthase: KSO_019015.
10. From the product of step 8: 6-Hydroxymethyl-7,8-dihydropterin diphosphate <=> Dihydropteroate. 6-Hydroxymethyl-7,8-dihydropterin diphosphate + 4-Aminobenzoate <=> Diphosphate + Dihydropteroate (R03067, EC 2.5.1.15). Catalysed by dihydropteroate synthase: KSO_019015.
11. Dihydropteroate <=> Dihydrofolate. ATP + Dihydropteroate + L-Glutamate <=> ADP + Orthophosphate + Dihydrofolate (R02237, EC 6.3.2.12, 6.3.2.17). Catalysed by dihydrofolate synthase / folylpolyglutamate synthase: KSO_006490.
12. Dihydrofolate <=> Tetrahydrofolate. Tetrahydrofolate + NAD+ <=> Dihydrofolate + NADH + H+ (R00936, EC 1.5.1.3). Catalysed by dihydrofolate reductase: KSO_009455. Alternatively: Tetrahydrofolate + NADP+ <=> Dihydrofolate + NADPH + H+ (R00939, EC 1.5.1.3). Catalysed by dihydrofolate reductase: KSO_009455.

[De novo purine biosynthesis, PRPP + glutamine => IMP (module M00048, complete in this genome)]
1. 5-Phospho-alpha-D-ribose 1-diphosphate + L-Glutamine <=> 5-Phosphoribosylamine. 5-Phosphoribosylamine + Diphosphate + L-Glutamate <=> L-Glutamine + 5-Phospho-alpha-D-ribose 1-diphosphate + H2O (R01072, EC 2.4.2.14). Catalysed by amidophosphoribosyltransferase: KSO_016325.
2. 5-Phosphoribosylamine <=> 5'-Phosphoribosylglycinamide. ATP + 5-Phosphoribosylamine + Glycine <=> ADP + Orthophosphate + 5'-Phosphoribosylglycinamide (R04144, EC 6.3.4.13). Catalysed by phosphoribosylamine---glycine ligase: KSO_016305.
3. 5'-Phosphoribosylglycinamide <=> 5'-Phosphoribosyl-N-formylglycinamide. 10-Formyltetrahydrofolate + 5'-Phosphoribosylglycinamide <=> Tetrahydrofolate + 5'-Phosphoribosyl-N-formylglycinamide (R04325, EC 2.1.2.2). Catalysed by phosphoribosylglycinamide formyltransferase 1: purN (KSO_016315). Alternatively: Formate + ATP + 5'-Phosphoribosylglycinamide <=> ADP + Orthophosphate + 5'-Phosphoribosyl-N-formylglycinamide (R06974, EC 6.3.1.21). Catalysed by phosphoribosylglycinamide formyltransferase 2: purT (KSO_018315).
4. 5'-Phosphoribosyl-N-formylglycinamide <=> 2-(Formamido)-N1-(5'-phosphoribosyl)acetamidine. ATP + 5'-Phosphoribosyl-N-formylglycinamide + L-Glutamine + H2O <=> ADP + Orthophosphate + 2-(Formamido)-N1-(5'-phosphoribosyl)acetamidine + L-Glutamate (R04463, EC 6.3.5.3). Catalysed by phosphoribosylformylglycinamidine synthase subunit PurS: KSO_016340; phosphoribosylformylglycinamidine synthase subunit PurQ / glutaminase: KSO_016335; phosphoribosylformylglycinamidine synthase subunit PurL: KSO_016330.
5. 2-(Formamido)-N1-(5'-phosphoribosyl)acetamidine <=> Aminoimidazole ribotide. ATP + 2-(Formamido)-N1-(5'-phosphoribosyl)acetamidine <=> ADP + Orthophosphate + Aminoimidazole ribotide (R04208, EC 6.3.3.1). Catalysed by phosphoribosylformylglycinamidine cyclo-ligase: KSO_016320.
6. Aminoimidazole ribotide <=> 5-Carboxyamino-1-(5-phospho-D-ribosyl)imidazole. ATP + Aminoimidazole ribotide + HCO3- <=> ADP + Orthophosphate + 5-Carboxyamino-1-(5-phospho-D-ribosyl)imidazole (R07404, EC 6.3.4.18). Catalysed by 5-(carboxyamino)imidazole ribonucleotide synthase: KSO_016355.
7. 5-Carboxyamino-1-(5-phospho-D-ribosyl)imidazole <=> 1-(5-Phospho-D-ribosyl)-5-amino-4-imidazolecarboxylate (R07405, EC 5.4.99.18). Catalysed by 5-(carboxyamino)imidazole ribonucleotide mutase: KSO_016360.
8. 1-(5-Phospho-D-ribosyl)-5-amino-4-imidazolecarboxylate <=> 1-(5'-Phosphoribosyl)-5-amino-4-(N-succinocarboxamide)-imidazole. ATP + 1-(5-Phospho-D-ribosyl)-5-amino-4-imidazolecarboxylate + L-Aspartate <=> ADP + Orthophosphate + 1-(5'-Phosphoribosyl)-5-amino-4-(N-succinocarboxamide)-imidazole (R04591, EC 6.3.2.6). Catalysed by phosphoribosylaminoimidazole-succinocarboxamide synthase: KSO_016345.
9. 1-(5'-Phosphoribosyl)-5-amino-4-(N-succinocarboxamide)-imidazole <=> 1-(5'-Phosphoribosyl)-5-amino-4-imidazolecarboxamide. 1-(5'-Phosphoribosyl)-5-amino-4-(N-succinocarboxamide)-imidazole <=> Fumarate + 1-(5'-Phosphoribosyl)-5-amino-4-imidazolecarboxamide (R04559, EC 4.3.2.2). Catalysed by adenylosuccinate lyase: KSO_016350.
10. 1-(5'-Phosphoribosyl)-5-amino-4-imidazolecarboxamide <=> 1-(5'-Phosphoribosyl)-5-formamido-4-imidazolecarboxamide. 10-Formyltetrahydrofolate + 1-(5'-Phosphoribosyl)-5-amino-4-imidazolecarboxamide <=> Tetrahydrofolate + 1-(5'-Phosphoribosyl)-5-formamido-4-imidazolecarboxamide (R04560, EC 2.1.2.3). Catalysed by phosphoribosylaminoimidazolecarboxamide formyltransferase / IMP cyclohydrolase: purH (KSO_016310).
11. 1-(5'-Phosphoribosyl)-5-formamido-4-imidazolecarboxamide <=> IMP. IMP + H2O <=> 1-(5'-Phosphoribosyl)-5-formamido-4-imidazolecarboxamide (R01127, EC 3.5.4.10). Catalysed by phosphoribosylaminoimidazolecarboxamide formyltransferase / IMP cyclohydrolase: purH.

[Pentose phosphate pathway (Pentose phosphate cycle) (module M00004, complete in this genome)]
1. beta-D-Glucose 6-phosphate <=> D-Glucono-1,5-lactone 6-phosphate. beta-D-Glucose 6-phosphate + NADP+ <=> D-Glucono-1,5-lactone 6-phosphate + NADPH + H+ (R02736, EC 1.1.1.363, 1.1.1.49). Catalysed by glucose-6-phosphate 1-dehydrogenase: KSO_008315. Alternatively: beta-D-Glucose 6-phosphate + NAD+ <=> D-Glucono-1,5-lactone 6-phosphate + NADH + H+ (R10907, EC 1.1.1.363). Catalysed by glucose-6-phosphate 1-dehydrogenase: KSO_008315.
2. D-Glucono-1,5-lactone 6-phosphate <=> 6-Phospho-D-gluconate. D-Glucono-1,5-lactone 6-phosphate + H2O <=> 6-Phospho-D-gluconate (R02035, EC 3.1.1.31). Catalysed by 6-phosphogluconolactonase: KSO_012955.
3. 6-Phospho-D-gluconate <=> D-Ribulose 5-phosphate. 6-Phospho-D-gluconate + NADP+ <=> D-Ribulose 5-phosphate + CO2 + NADPH + H+ (R01528, EC 1.1.1.44). Catalysed by 6-phosphogluconate dehydrogenase: KSO_008310. Alternatively: 6-Phospho-D-gluconate + NAD+ <=> D-Ribulose 5-phosphate + CO2 + NADH + H+ (R10221, EC 1.1.1.343). Catalysed by 6-phosphogluconate dehydrogenase: KSO_008310.
4. D-Ribulose 5-phosphate <=> D-Xylulose 5-phosphate (R01529, EC 5.1.3.1). Catalysed by ribulose-phosphate 3-epimerase: KSO_011545.
5. From the product of step 3: D-Ribulose 5-phosphate <=> D-Ribose 5-phosphate. D-Ribose 5-phosphate <=> D-Ribulose 5-phosphate (R01056, EC 5.3.1.6). Catalysed by ribose 5-phosphate isomerase B: KSO_001985.
6. D-Ribose 5-phosphate + D-Xylulose 5-phosphate <=> Sedoheptulose 7-phosphate + D-Glyceraldehyde 3-phosphate. Sedoheptulose 7-phosphate + D-Glyceraldehyde 3-phosphate <=> D-Ribose 5-phosphate + D-Xylulose 5-phosphate (R01641, EC 2.2.1.1). Catalysed by transketolase: KSO_010510.
7. Sedoheptulose 7-phosphate + D-Glyceraldehyde 3-phosphate <=> D-Erythrose 4-phosphate + D-Fructose 6-phosphate (R08575, EC 2.2.1.2). Catalysed by transaldolase: KSO_001890.
8. D-Erythrose 4-phosphate + D-Xylulose 5-phosphate <=> D-Fructose 6-phosphate + D-Glyceraldehyde 3-phosphate. D-Fructose 6-phosphate + D-Glyceraldehyde 3-phosphate <=> D-Erythrose 4-phosphate + D-Xylulose 5-phosphate (R01067, EC 2.2.1.1). Catalysed by transketolase: KSO_010510.
9. D-Fructose 6-phosphate <=> alpha-D-Glucose 6-phosphate. alpha-D-Glucose 6-phosphate <=> D-Fructose 6-phosphate (R13199, EC 5.3.1.9). Catalysed by glucose-6-phosphate isomerase: pgi (KSO_004950).
10. alpha-D-Glucose 6-phosphate <=> beta-D-Glucose 6-phosphate (R02739, EC 5.3.1.9). Catalysed by glucose-6-phosphate isomerase: pgi.

[Citrate cycle (TCA cycle, Krebs cycle) (module M00009, complete in this genome)]
1. Acetyl-CoA + Oxaloacetate <=> Citrate. Citrate + CoA <=> Acetyl-CoA + H2O + Oxaloacetate (R00351, EC 2.3.3.1, 2.3.3.5). Catalysed by citrate synthase: KSO_005940, KSO_008185, KSO_015025.
2. Citrate <=> Isocitrate. Citrate <=> cis-Aconitate + H2O (R01325, EC 4.2.1.3). Catalysed by aconitate hydratase: KSO_010455. Then: Isocitrate <=> cis-Aconitate + H2O (R01900, EC 4.2.1.3). Catalysed by aconitate hydratase: KSO_010455. Alternatively: Citrate <=> Isocitrate (R01324, EC 4.2.1.3). Catalysed by aconitate hydratase: KSO_010455.
3. Isocitrate <=> 2-Oxoglutarate. Isocitrate + NADP+ <=> Oxalosuccinate + NADPH + H+ (R01899, EC 1.1.1.42). Catalysed by isocitrate dehydrogenase: KSO_005945. Then: Oxalosuccinate <=> 2-Oxoglutarate + CO2 (R00268, EC 1.1.1.42). Catalysed by isocitrate dehydrogenase: KSO_005945. Alternatively: Isocitrate + NADP+ <=> 2-Oxoglutarate + CO2 + NADPH + H+ (R00267, EC 1.1.1.42). Catalysed by isocitrate dehydrogenase: KSO_005945.
4. 2-Oxoglutarate + Enzyme N6-(lipoyl)lysine => [Dihydrolipoyllysine-residue succinyltransferase] S-succinyldihydrolipoyllysine. 2-Oxoglutarate + Thiamin diphosphate <=> 3-Carboxy-1-hydroxypropyl-ThPP + CO2 (R00621, EC 1.2.4.2). Catalysed by 2-oxoglutarate dehydrogenase E1 component: sucA (KSO_009800). Then: 3-Carboxy-1-hydroxypropyl-ThPP + Enzyme N6-(lipoyl)lysine <=> [Dihydrolipoyllysine-residue succinyltransferase] S-succinyldihydrolipoyllysine + Thiamin diphosphate (R03316, EC 1.2.4.2). Catalysed by 2-oxoglutarate dehydrogenase E1 component: sucA. Alternatively: 2-Oxoglutarate + Enzyme N6-(lipoyl)lysine <=> [Dihydrolipoyllysine-residue succinyltransferase] S-succinyldihydrolipoyllysine + CO2 (R01700, EC 1.2.4.2). Catalysed by 2-oxoglutarate dehydrogenase E1 component: sucA.
5. [Dihydrolipoyllysine-residue succinyltransferase] S-succinyldihydrolipoyllysine => Succinyl-CoA + Enzyme N6-(dihydrolipoyl)lysine. Succinyl-CoA + Enzyme N6-(dihydrolipoyl)lysine <=> CoA + [Dihydrolipoyllysine-residue succinyltransferase] S-succinyldihydrolipoyllysine (R02570, EC 2.3.1.61). Catalysed by 2-oxoglutarate dehydrogenase E2 component (dihydrolipoamide succinyltransferase): KSO_009805.
6. Enzyme N6-(dihydrolipoyl)lysine <=> Enzyme N6-(lipoyl)lysine. Enzyme N6-(dihydrolipoyl)lysine + NAD+ <=> Enzyme N6-(lipoyl)lysine + NADH + H+ (R07618, EC 1.8.1.4). Catalysed by dihydrolipoyl dehydrogenase: KSO_008225, KSO_012135, acoL (KSO_015645).
7. Succinyl-CoA <=> Succinate. ATP + Succinate + CoA <=> ADP + Orthophosphate + Succinyl-CoA (R00405, EC 6.2.1.5). Catalysed by succinyl-CoA synthetase alpha subunit: KSO_011390; succinyl-CoA synthetase beta subunit: sucC (KSO_011395).
8. Succinate <=> Fumarate. Quinone + Succinate <=> Hydroquinone + Fumarate (R02164, EC 1.3.5.1). Catalysed by succinate dehydrogenase flavoprotein subunit: sdhA (KSO_006295); succinate dehydrogenase iron-sulfur subunit: sdhB (KSO_006300); succinate dehydrogenase cytochrome b subunit: KSO_006290.
9. Fumarate <=> (S)-Malate. (S)-Malate <=> Fumarate + H2O (R01082, EC 4.2.1.2). Catalysed by fumarate hydratase, class II: fumC (KSO_004080).
10. (S)-Malate <=> Oxaloacetate. (S)-Malate + NAD+ <=> Oxaloacetate + NADH + H+ (R00342, EC 1.1.1.37). Catalysed by malate dehydrogenase: KSO_005950.

[Valine/isoleucine biosynthesis, pyruvate => valine / 2-oxobutanoate => isoleucine (module M00019, complete in this genome)]
1. Pyruvate <=> (S)-2-Acetolactate. (S)-2-Acetolactate + CO2 <=> 2 Pyruvate (R00226, EC 2.2.1.6). Catalysed by acetolactate synthase I/II/III large subunit: KSO_002485, KSO_006365; acetolactate synthase I/III small subunit: ilvH (KSO_006370).
2. (S)-2-Acetolactate <=> 3-Hydroxy-3-methyl-2-oxobutanoic acid (R05071, EC 1.1.1.86). Catalysed by ketol-acid reductoisomerase: KSO_006375.
3. 3-Hydroxy-3-methyl-2-oxobutanoic acid => (R)-2,3-Dihydroxy-3-methylbutanoate. (R)-2,3-Dihydroxy-3-methylbutanoate + NADP+ <=> 3-Hydroxy-3-methyl-2-oxobutanoic acid + NADPH + H+ (R04440, EC 1.1.1.86). Catalysed by ketol-acid reductoisomerase: KSO_006375.
- Alternative to steps 2-3: (S)-2-Acetolactate => (R)-2,3-Dihydroxy-3-methylbutanoate. (R)-2,3-Dihydroxy-3-methylbutanoate + NADP+ <=> (S)-2-Acetolactate + NADPH + H+ (R04439, EC 1.1.1.86). Catalysed by ketol-acid reductoisomerase: KSO_006375.
4. (R)-2,3-Dihydroxy-3-methylbutanoate <=> 3-Methyl-2-oxobutanoic acid. (R)-2,3-Dihydroxy-3-methylbutanoate <=> 3-Methyl-2-oxobutanoic acid + H2O (R04441, EC 4.2.1.9). Catalysed by dihydroxy-acid dehydratase: KSO_009430.
5. 3-Methyl-2-oxobutanoic acid <=> L-Valine. L-Valine + 2-Oxoglutarate <=> 3-Methyl-2-oxobutanoic acid + L-Glutamate (R01214, EC 2.6.1.42). Catalysed by branched-chain amino acid aminotransferase: KSO_001225, KSO_018280.
6. New starting compound: 2-Oxobutanoate <=> (S)-2-Aceto-2-hydroxybutanoate. Pyruvate + 2-Oxobutanoate <=> (S)-2-Aceto-2-hydroxybutanoate + CO2 (R08648, EC 2.2.1.6). Catalysed by acetolactate synthase I/II/III large subunit: KSO_002485, KSO_006365; acetolactate synthase I/III small subunit: ilvH.
7. (S)-2-Aceto-2-hydroxybutanoate <=> (R)-3-Hydroxy-3-methyl-2-oxopentanoate (R05069, EC 1.1.1.86). Catalysed by ketol-acid reductoisomerase: KSO_006375.
8. (R)-3-Hydroxy-3-methyl-2-oxopentanoate => (R)-2,3-Dihydroxy-3-methylpentanoate. (R)-2,3-Dihydroxy-3-methylpentanoate + NADP+ <=> (R)-3-Hydroxy-3-methyl-2-oxopentanoate + NADPH + H+ (R05068, EC 1.1.1.86). Catalysed by ketol-acid reductoisomerase: KSO_006375.
9. (R)-2,3-Dihydroxy-3-methylpentanoate <=> (S)-3-Methyl-2-oxopentanoic acid. (R)-2,3-Dihydroxy-3-methylpentanoate <=> (S)-3-Methyl-2-oxopentanoic acid + H2O (R05070, EC 4.2.1.9). Catalysed by dihydroxy-acid dehydratase: KSO_009430.
10. (S)-3-Methyl-2-oxopentanoic acid <=> L-Isoleucine. L-Isoleucine + 2-Oxoglutarate <=> (S)-3-Methyl-2-oxopentanoic acid + L-Glutamate (R02199, EC 2.6.1.42). Catalysed by branched-chain amino acid aminotransferase: KSO_001225, KSO_018280.

[Methionine salvage pathway (module M00034, complete in this genome)]
1. L-Methionine <=> S-Adenosyl-L-methionine. Orthophosphate + Diphosphate + S-Adenosyl-L-methionine <=> ATP + L-Methionine + H2O (R00177, EC 2.5.1.6). Catalysed by S-adenosylmethionine synthetase: KSO_005290.
2. S-Adenosyl-L-methionine <=> S-Adenosylmethioninamine. S-Adenosyl-L-methionine + H+ <=> S-Adenosylmethioninamine + CO2 (R00178, EC 4.1.1.50). Catalysed by S-adenosylmethionine decarboxylase: KSO_006010.
3. S-Adenosylmethioninamine <=> 5'-Methylthioadenosine. S-Adenosylmethioninamine + Putrescine <=> 5'-Methylthioadenosine + Spermidine (R01920, EC 2.5.1.16). Catalysed by spermidine synthase: KSO_001730.
4. 5'-Methylthioadenosine <=> 5-Methylthio-D-ribose. 5'-Methylthioadenosine + H2O <=> Adenine + 5-Methylthio-D-ribose (R01401, EC 3.2.2.9). Catalysed by adenosylhomocysteine nucleosidase: KSO_007190.
5. 5-Methylthio-D-ribose <=> S-Methyl-5-thio-D-ribose 1-phosphate. ATP + 5-Methylthio-D-ribose <=> ADP + S-Methyl-5-thio-D-ribose 1-phosphate (R04143, EC 2.7.1.100). Catalysed by 5-methylthioribose kinase: mtnK (KSO_012695).
- Alternative to steps 4-5: 5'-Methylthioadenosine <=> S-Methyl-5-thio-D-ribose 1-phosphate. 5'-Methylthioadenosine + Orthophosphate <=> Adenine + S-Methyl-5-thio-D-ribose 1-phosphate (R01402, EC 2.4.2.28). Catalysed by purine-nucleoside/S-methyl-5'-thioadenosine phosphorylase / adenosine deaminase: KSO_011765.
6. S-Methyl-5-thio-D-ribose 1-phosphate <=> S-Methyl-5-thio-D-ribulose 1-phosphate (R04420, EC 5.3.1.23). Catalysed by methylthioribose-1-phosphate isomerase: mtnA (KSO_012700).
7. S-Methyl-5-thio-D-ribulose 1-phosphate <=> 2,3-Diketo-5-methylthiopentyl-1-phosphate. S-Methyl-5-thio-D-ribulose 1-phosphate <=> 2,3-Diketo-5-methylthiopentyl-1-phosphate + H2O (R07392, EC 4.2.1.109). Catalysed by methylthioribulose-1-phosphate dehydratase: KSO_012670.
8. 2,3-Diketo-5-methylthiopentyl-1-phosphate <=> 2-Hydroxy-3-keto-5-methylthiopentenyl-1-phosphate (R07393, EC 5.3.2.5). Catalysed by 2,3-diketo-5-methylthiopentyl-1-phosphate enolase: mtnW (KSO_012680).
9. 2-Hydroxy-3-keto-5-methylthiopentenyl-1-phosphate <=> 1,2-Dihydroxy-5-(methylthio)pent-1-en-3-one. 2-Hydroxy-3-keto-5-methylthiopentenyl-1-phosphate + H2O <=> 1,2-Dihydroxy-5-(methylthio)pent-1-en-3-one + Orthophosphate (R07394, EC 3.1.3.87). Catalysed by 2-hydroxy-3-keto-5-methylthiopentenyl-1-phosphate phosphatase: mtnX (KSO_012675).
10. 1,2-Dihydroxy-5-(methylthio)pent-1-en-3-one <=> 4-Methylthio-2-oxobutanoic acid. 1,2-Dihydroxy-5-(methylthio)pent-1-en-3-one + Oxygen <=> 4-Methylthio-2-oxobutanoic acid + Formate (R07364, EC 1.13.11.54). Catalysed by 1,2-dihydroxy-3-keto-5-methylthiopentene dioxygenase: KSO_012665.
11. 4-Methylthio-2-oxobutanoic acid => L-Methionine. L-Glutamine + 4-Methylthio-2-oxobutanoic acid <=> 2-Oxoglutaramate + L-Methionine (R12507, EC 2.6.1.117). Catalysed by L-glutamine---4-(methylsulfanyl)-2-oxobutanoate aminotransferase: KSO_012685.

[Glycolysis (Embden-Meyerhof pathway), glucose => pyruvate (module M00001, complete in this genome)]
1. alpha-D-Glucose <=> alpha-D-Glucose 6-phosphate. ATP + alpha-D-Glucose <=> ADP + alpha-D-Glucose 6-phosphate (R01786, EC 2.7.1.2). Catalysed by glucokinase: KSO_007795.
2. alpha-D-Glucose 6-phosphate <=> D-Fructose 6-phosphate. Reaction R13199 (pgi), as in step 9 of module M00004.
